EMBL GEMs Collinsella intestinalis DSM 13280: Transport, Inner Membrane
Organism: Collinsella intestinalis DSM 13280
66 reactions and 18 genes.
The model file names no subsystems; reactions are grouped by the subsystem or pathway that their identifiers have in BiGG, VMH, KEGG or MetaCyc, so a group may be only a fragment of its pathway.

1. 1,2 diacylglycerol transport via flipping (periplasm to cytoplasm, n-C12:0)
   1,2-Diacyl-sn-glycerol (didodecanoyl, n-C12:0) [periplasm] → 1,2-Diacyl-sn-glycerol (didodecanoyl, n-C12:0) [cytosol]

2. 1,2 diacylglycerol transport via flipping (periplasm to cytoplasm, n-C14:0)
   1,2-Diacyl-sn-glycerol (ditetradecanoyl, n-C14:0) [periplasm] → 1,2-Diacyl-sn-glycerol (ditetradecanoyl, n-C14:0) [cytosol]

3. 1,2 diacylglycerol transport via flipping (periplasm to cytoplasm, n-C14:1)
   1,2-Diacyl-sn-glycerol (ditetradec-7-enoyl, n-C14:1) [periplasm] → 1,2-Diacyl-sn-glycerol (ditetradec-7-enoyl, n-C14:1) [cytosol]

4. 1,2 diacylglycerol transport via flipping (periplasm to cytoplasm, n-C16:0)
   1,2-Diacyl-sn-glycerol (dihexadecanoyl, n-C16:0) [periplasm] → 1,2-Diacyl-sn-glycerol (dihexadecanoyl, n-C16:0) [cytosol]

5. 1,2 diacylglycerol transport via flipping (periplasm to cytoplasm, n-C16:1)
   1,2-Diacyl-sn-glycerol (dihexadec-9-enoyl, n-C16:1) [periplasm] → 1,2-Diacyl-sn-glycerol (dihexadec-9-enoyl, n-C16:1) [cytosol]

6. 1,2 diacylglycerol transport via flipping (periplasm to cytoplasm, n-C18:0)
   1,2-Diacyl-sn-glycerol (dioctadecanoyl, n-C18:0) [periplasm] → 1,2-Diacyl-sn-glycerol (dioctadecanoyl, n-C18:0) [cytosol]

7. 1,2 diacylglycerol transport via flipping (periplasm to cytoplasm, n-C18:1)
   1,2-Diacyl-sn-glycerol (dioctadec-11-enoyl, n-C18:1) [periplasm] → 1,2-Diacyl-sn-glycerol (dioctadec-11-enoyl, n-C18:1) [cytosol]

8. 2-Acyl-sn-glycero-3-phosphatidate (n-C14:0) transporter via facilitated diffusion (periplasm)
   2-tetradecanoyl-sn-glycerol 3-phosphate [periplasm] → 2-tetradecanoyl-sn-glycerol 3-phosphate [cytosol]

9. 2-Acyl-sn-glycero-3-phosphatidate (n-C16:1) transporter via facilitated diffusion (periplasm)
   2-hexadec-9-enoyl-sn-glycerol 3-phosphate [periplasm] → 2-hexadec-9-enoyl-sn-glycerol 3-phosphate [cytosol]

10. 2-Acyl-sn-glycero-3-phosphatidate (n-C18:1) transporter via facilitated diffusion (periplasm)
   2-octadec-11-enoyl-sn-glycerol 3-phosphate [periplasm] → 2-octadec-11-enoyl-sn-glycerol 3-phosphate [cytosol]

11. 2-Acyl-sn-glycero-3-phosphoethanolamine (n-C16:0) transporter via facilitated diffusion (periplasm)
   2-Acyl-sn-glycero-3-phosphoethanolamine (n-C16:0) [periplasm] → 2-Acyl-sn-glycero-3-phosphoethanolamine (n-C16:0) [cytosol]

12. 2-Acyl-sn-glycero-3-phosphoethanolamine (n-C18:0) transporter via facilitated diffusion (periplasm)
   2-Acyl-sn-glycero-3-phosphoethanolamine (n-C18:0) [periplasm] → 2-Acyl-sn-glycero-3-phosphoethanolamine (n-C18:0) [cytosol]

13. 2-Acyl-sn-glycero-3-phosphoethanolamine (n-C18:1) transporter via facilitated diffusion (periplasm)
   2-Acyl-sn-glycero-3-phosphoethanolamine (n-C18:1) [periplasm] → 2-Acyl-sn-glycero-3-phosphoethanolamine (n-C18:1) [cytosol]

14. 4 hydroxyphenylacetate transport in via proton symport periplasm
   H+ [periplasm] + 4-Hydroxyphenylacetate [periplasm] → H+ [cytosol] + 4-Hydroxyphenylacetate [cytosol]
   Genes: WP_006722926.1

15. N-acetylmuramate transport via PEP:Pyr PTS (periplasm)
   Phosphoenolpyruvate [cytosol] + N-Acetylmuramate [periplasm] → N-acetylmuramate 6-phosphate [cytosol] + Pyruvate [cytosol]

16. Adenine transport via proton symport (reversible) (periplasm)
   Adenine [periplasm] + H+ [periplasm] ⇌ Adenine [cytosol] + H+ [cytosol]
   Genes: AOBCEHNH_RS03380 [WP_006722661_1]

17. D-alanyl-D-alanine (DalaDala) transport via ABC system (periplasm)
   ATP [cytosol] + H2O [cytosol] + D-Alanyl-D-alanine [periplasm] → ADP [cytosol] + D-Alanyl-D-alanine [cytosol] + H+ [cytosol] + Phosphate [cytosol]

18. L-arginine transport via ABC system (periplasm), EC 3.6.3.21
   ATP [cytosol] + H2O [cytosol] + L-Arginine [periplasm] → ADP [cytosol] + L-Arginine [cytosol] + H+ [cytosol] + Phosphate [cytosol]
   Genes: WP_006723834.1 and WP_084743351.1

19. Arginine/ornithine antiporter (periplasm)
   Ornithine [cytosol] + L-Arginine [periplasm] ⇌ L-Arginine [cytosol] + Ornithine [periplasm]
   Genes: WP_050750558.1

20. Cellobiose transport via PEPPyr PTS
   Phosphoenolpyruvate [cytosol] + Cellobiose [extracellular space] → Pyruvate [cytosol] + 6pgg c [cytosol]

21. L-cysteine uptake via ABC system (periplasm), EC 3.6.3.21
   ATP [cytosol] + H2O [cytosol] + L-Cysteine [periplasm] → ADP [cytosol] + L-Cysteine [cytosol] + H+ [cytosol] + Phosphate [cytosol]
   Genes: WP_006723834.1 and AOBCEHNH_RS00245 [WP_039910715_1] and WP_039910770.1

22. D-alanine transport in via proton symport (periplasm)
   D-Alanine [periplasm] + H+ [periplasm] → D-Alanine [cytosol] + H+ [cytosol]

23. Enterochelin transport2 via ABC system periplasm
   ATP [cytosol] + Enterochelin [cytosol] + H2O [cytosol] → ADP [cytosol] + H+ [cytosol] + Phosphate [cytosol] + Enterochelin [periplasm]
   Genes: WP_039910385.1

24. Glycerol transport via channel (periplasm)
   Glycerol [cytosol] ⇌ Glycerol [periplasm]
   Genes: none (spontaneous)

25. Reduced glutathione via ABC system (periplasm)
   ATP [cytosol] + H2O [cytosol] + Reduced glutathione [periplasm] → ADP [cytosol] + Reduced glutathione [cytosol] + H+ [cytosol] + Phosphate [cytosol]
   Genes: WP_006723626.1 and AOBCEHNH_RS00815 [WP_006723629_1] and AOBCEHNH_RS00890 [WP_006723649_1] and AOBCEHNH_RS00885 [WP_039910423_1]

26. H2O transport via diffusion (periplasm)
   H2O [periplasm] ⇌ H2O [cytosol]
   Genes: none (spontaneous)

27. L-histidine transport via ABC system (periplasm), EC 3.6.3.21
   ATP [cytosol] + H2O [cytosol] + L-Histidine [periplasm] → ADP [cytosol] + H+ [cytosol] + L-Histidine [cytosol] + Phosphate [cytosol]
   Genes: WP_006723834.1 and WP_084743351.1

28. L-alanyl-L-glutamate transport in via proton symport (periplasm)
   L-alanine-L-glutamate [periplasm] + H+ [periplasm] → L-alanine-L-glutamate [cytosol] + H+ [cytosol]

29. L-lysine transport via ABC system (periplasm), EC 3.6.3.21
   ATP [cytosol] + H2O [cytosol] + L-Lysine [periplasm] → ADP [cytosol] + H+ [cytosol] + L-Lysine [cytosol] + Phosphate [cytosol]
   Genes: WP_006723834.1 and WP_084743351.1

30. Phosphatidate transport via ABC system (n-C12:0, periplasm)
   ATP [cytosol] + H2O [cytosol] + 1,2-didodecanoyl-sn-glycerol 3-phosphate [cytosol] → ADP [cytosol] + H+ [cytosol] + Phosphate [cytosol] + 1,2-didodecanoyl-sn-glycerol 3-phosphate [periplasm]
   Genes: WP_039910389.1 or WP_039910511.1

31. Phosphatidate transport via ABC system (n-C14:0, periplasm)
   ATP [cytosol] + H2O [cytosol] + 1,2-ditetradecanoyl-sn-glycerol 3-phosphate [cytosol] → ADP [cytosol] + H+ [cytosol] + Phosphate [cytosol] + 1,2-ditetradecanoyl-sn-glycerol 3-phosphate [periplasm]
   Genes: WP_039910389.1 or WP_039910511.1

32. Phosphatidate transport via ABC system (n-C14:1, periplasm)
   ATP [cytosol] + H2O [cytosol] + 1,2-ditetradec-7-enoyl-sn-glycerol 3-phosphate [cytosol] → ADP [cytosol] + H+ [cytosol] + Phosphate [cytosol] + 1,2-ditetradec-7-enoyl-sn-glycerol 3-phosphate [periplasm]
   Genes: WP_039910389.1 or WP_039910511.1

33. Phosphatidate transport via ABC system (n-C16:0, periplasm)
   ATP [cytosol] + H2O [cytosol] + 1,2-dihexadecanoyl-sn-glycerol 3-phosphate [cytosol] → ADP [cytosol] + H+ [cytosol] + Phosphate [cytosol] + 1,2-dihexadecanoyl-sn-glycerol 3-phosphate [periplasm]
   Genes: WP_039910389.1 or WP_039910511.1

34. Phosphatidate transport via ABC system (n-C16:1, periplasm)
   ATP [cytosol] + H2O [cytosol] + 1,2-dihexadec-9-enoyl-sn-glycerol 3-phosphate [cytosol] → ADP [cytosol] + H+ [cytosol] + Phosphate [cytosol] + 1,2-dihexadec-9-enoyl-sn-glycerol 3-phosphate [periplasm]
   Genes: WP_039910389.1 or WP_039910511.1

35. Phosphatidate transport via ABC system (n-C18:0, periplasm)
   ATP [cytosol] + H2O [cytosol] + 1,2-dioctadecanoyl-sn-glycerol 3-phosphate [cytosol] → ADP [cytosol] + H+ [cytosol] + Phosphate [cytosol] + 1,2-dioctadecanoyl-sn-glycerol 3-phosphate [periplasm]
   Genes: WP_039910389.1 or WP_039910511.1

36. Phosphatidate transport via ABC system (n-C18:1, periplasm)
   ATP [cytosol] + H2O [cytosol] + 1,2-dioctadec-11-enoyl-sn-glycerol 3-phosphate [cytosol] → ADP [cytosol] + H+ [cytosol] + Phosphate [cytosol] + 1,2-dioctadec-11-enoyl-sn-glycerol 3-phosphate [periplasm]
   Genes: WP_039910389.1 or WP_039910511.1

37. Phosphatidylethanolamine transport via ABC system (n-C12:0, periplasm)
   ATP [cytosol] + H2O [cytosol] + Phosphatidylethanolamine (didodecanoyl, n-C12:0) [cytosol] → ADP [cytosol] + H+ [cytosol] + Phosphate [cytosol] + Phosphatidylethanolamine (didodecanoyl, n-C12:0) [periplasm]
   Genes: WP_006723324.1 or WP_039910389.1 or WP_039910511.1

38. Phosphatidylethanolamine transport via ABC system (n-C14:0, periplasm)
   ATP [cytosol] + H2O [cytosol] + Phosphatidylethanolamine (ditetradecanoyl, n-C14:0) [cytosol] → ADP [cytosol] + H+ [cytosol] + Phosphate [cytosol] + Phosphatidylethanolamine (ditetradecanoyl, n-C14:0) [periplasm]
   Genes: WP_039910389.1 or WP_039910511.1

39. Phosphatidylethanolamine transport via ABC system (n-C16:0, periplasm)
   ATP [cytosol] + H2O [cytosol] + Phosphatidylethanolamine (dihexadecanoyl, n-C16:0) [cytosol] → ADP [cytosol] + H+ [cytosol] + Phosphate [cytosol] + Phosphatidylethanolamine (dihexadecanoyl, n-C16:0) [periplasm]
   Genes: WP_006723324.1 or WP_039910389.1 or WP_039910511.1

40. Phosphatidylethanolamine transport via ABC system (n-C18:0, periplasm)
   ATP [cytosol] + H2O [cytosol] + Phosphatidylethanolamine (dioctadecanoyl, n-C18:0) [cytosol] → ADP [cytosol] + H+ [cytosol] + Phosphate [cytosol] + Phosphatidylethanolamine (dioctadecanoyl, n-C18:0) [periplasm]
   Genes: WP_006723324.1 or WP_039910389.1 or WP_039910511.1

41. Phosphatidylethanolamine transport via ABC system (n-C18:1, periplasm)
   ATP [cytosol] + H2O [cytosol] + Phosphatidylethanolamine (dioctadec-11-enoyl, n-C18:1) [cytosol] → ADP [cytosol] + H+ [cytosol] + Phosphate [cytosol] + Phosphatidylethanolamine (dioctadec-11-enoyl, n-C18:1) [periplasm]
   Genes: WP_006723324.1 or WP_039910389.1 or WP_039910511.1

42. Phosphatidylglycerol transport via ABC system (n-C12:0, periplasm)
   ATP [cytosol] + H2O [cytosol] + Phosphatidylglycerol (didodecanoyl, n-C12:0) [cytosol] → ADP [cytosol] + H+ [cytosol] + Phosphate [cytosol] + Phosphatidylglycerol (didodecanoyl, n-C12:0) [periplasm]
   Genes: WP_039910389.1 or WP_039910511.1

43. Phosphatidylglycerol transport via ABC system (n-C14:0, periplasm)
   ATP [cytosol] + H2O [cytosol] + Phosphatidylglycerol (ditetradecanoyl, n-C14:0) [cytosol] → ADP [cytosol] + H+ [cytosol] + Phosphate [cytosol] + Phosphatidylglycerol (ditetradecanoyl, n-C14:0) [periplasm]
   Genes: WP_039910389.1 or WP_039910511.1

44. Phosphatidylglycerol transport via ABC system (n-C14:1, periplasm)
   ATP [cytosol] + H2O [cytosol] + Phosphatidylglycerol (ditetradec-7-enoyl, n-C14:1) [cytosol] → ADP [cytosol] + H+ [cytosol] + Phosphate [cytosol] + Phosphatidylglycerol (ditetradec-7-enoyl, n-C14:1) [periplasm]
   Genes: WP_039910389.1 or WP_039910511.1

45. Phosphatidylglycerol transport via ABC system (n-C16:0, periplasm)
   ATP [cytosol] + H2O [cytosol] + Phosphatidylglycerol (dihexadecanoyl, n-C16:0) [cytosol] → ADP [cytosol] + H+ [cytosol] + Phosphate [cytosol] + Phosphatidylglycerol (dihexadecanoyl, n-C16:0) [periplasm]
   Genes: WP_039910389.1 or WP_039910511.1

46. Phosphatidylglycerol transport via ABC system (n-C16:1, periplasm)
   ATP [cytosol] + H2O [cytosol] + Phosphatidylglycerol (dihexadec-9-enoyl, n-C16:1) [cytosol] → ADP [cytosol] + H+ [cytosol] + Phosphate [cytosol] + Phosphatidylglycerol (dihexadec-9-enoyl, n-C16:1) [periplasm]
   Genes: WP_039910389.1 or WP_039910511.1

47. Phosphatidylglycerol transport via ABC system (n-C18:0, periplasm)
   ATP [cytosol] + H2O [cytosol] + Phosphatidylglycerol (dioctadecanoyl, n-C18:0) [cytosol] → ADP [cytosol] + H+ [cytosol] + Phosphate [cytosol] + Phosphatidylglycerol (dioctadecanoyl, n-C18:0) [periplasm]
   Genes: WP_039910389.1 or WP_039910511.1

48. Phosphatidylglycerol transport via ABC system (n-C18:1, periplasm)
   ATP [cytosol] + H2O [cytosol] + Phosphatidylglycerol (dioctadec-11-enoyl, n-C18:1) [cytosol] → ADP [cytosol] + H+ [cytosol] + Phosphate [cytosol] + Phosphatidylglycerol (dioctadec-11-enoyl, n-C18:1) [periplasm]
   Genes: WP_039910389.1 or WP_039910511.1

49. Phosphatidylglycerophosphate transport via ABC system (n-C12:0, periplasm)
   ATP [cytosol] + H2O [cytosol] + Phosphatidylglycerophosphate (didodecanoyl, n-C12:0) [cytosol] → ADP [cytosol] + H+ [cytosol] + Phosphate [cytosol] + Phosphatidylglycerophosphate (didodecanoyl, n-C12:0) [periplasm]
   Genes: WP_006723324.1 or WP_039910389.1 or WP_039910511.1

50. Phosphatidylglycerophosphate transport via ABC system (n-C14:0, periplasm)
   ATP [cytosol] + H2O [cytosol] + Phosphatidylglycerophosphate (ditetradecanoyl, n-C14:0) [cytosol] → ADP [cytosol] + H+ [cytosol] + Phosphate [cytosol] + Phosphatidylglycerophosphate (ditetradecanoyl, n-C14:0) [periplasm]
   Genes: WP_039910389.1 or WP_039910511.1

51. Phosphatidylglycerophosphate transport via ABC system (n-C14:1, periplasm)
   ATP [cytosol] + H2O [cytosol] + Phosphatidylglycerophosphate (ditetradec-7-enoyl, n-C14:1) [cytosol] → ADP [cytosol] + H+ [cytosol] + Phosphate [cytosol] + Phosphatidylglycerophosphate (ditetradec-7-enoyl, n-C14:1) [periplasm]
   Genes: WP_039910389.1 or WP_039910511.1

52. Phosphatidylglycerophosphate transport via ABC system (n-C16:0, periplasm)
   ATP [cytosol] + H2O [cytosol] + Phosphatidylglycerophosphate (dihexadecanoyl, n-C16:0) [cytosol] → ADP [cytosol] + H+ [cytosol] + Phosphate [cytosol] + Phosphatidylglycerophosphate (dihexadecanoyl, n-C16:0) [periplasm]
   Genes: WP_006723324.1 or WP_039910389.1 or WP_039910511.1

53. Phosphatidylglycerophosphate transport via ABC system (n-C16:1, periplasm)
   ATP [cytosol] + H2O [cytosol] + Phosphatidylglycerophosphate (dihexadec-9-enoyl, n-C16:1) [cytosol] → ADP [cytosol] + H+ [cytosol] + Phosphate [cytosol] + Phosphatidylglycerophosphate (dihexadec-9-enoyl, n-C16:1) [periplasm]
   Genes: WP_006723324.1 or WP_039910389.1 or WP_039910511.1

54. Phosphatidylglycerophosphate transport via ABC system (n-C18:0, periplasm)
   ATP [cytosol] + H2O [cytosol] + Phosphatidylglycerophosphate (dioctadecanoyl, n-C18:0) [cytosol] → ADP [cytosol] + H+ [cytosol] + Phosphate [cytosol] + Phosphatidylglycerophosphate (dioctadecanoyl, n-C18:0) [periplasm]
   Genes: WP_006723324.1 or WP_039910389.1 or WP_039910511.1

55. Phosphatidylglycerophosphate transport via ABC system (n-C18:1, periplasm)
   ATP [cytosol] + H2O [cytosol] + Phosphatidylglycerophosphate (dioctadec-11-enoyl, n-C18:1) [cytosol] → ADP [cytosol] + H+ [cytosol] + Phosphate [cytosol] + Phosphatidylglycerophosphate (dioctadec-11-enoyl, n-C18:1) [periplasm]
   Genes: WP_006723324.1 or WP_039910389.1 or WP_039910511.1

56. Salmochelin S4 transport via ABC system periplasm
   ATP [cytosol] + H2O [cytosol] + Salmochelin-S4 [cytosol] → ADP [cytosol] + H+ [cytosol] + Phosphate [cytosol] + Salmochelin-S4 [periplasm]
   Genes: WP_039910385.1

57. L-arabinose transport via proton symport (periplasm)
   L-Arabinose [periplasm] + H+ [periplasm] ⇌ L-Arabinose [cytosol] + H+ [cytosol]

58. L-arabinose transport via proton antiport (periplasm)
   L-Arabinose [cytosol] + H+ [periplasm] → H+ [cytosol] + L-Arabinose [periplasm]
   Genes: WP_039910584.1

59. Arsenate reversible transport via symport (periplasm)
   H+ [periplasm] + Arsenate [periplasm] ⇌ Arsenate [cytosol] + H+ [cytosol]
   Genes: WP_039910211.1

60. Arsenate transporter via sodium antiport (periplasm)
   Arsenate [cytosol] + Sodium [periplasm] → Sodium [cytosol] + Arsenate [periplasm]

61. D-arabinose transport via proton symport (periplasm)
   H+ [periplasm] + D Arabinose [periplasm] → H+ [cytosol] + D Arabinose [cytosol]

62. D-arabinose transport via proton antiport (periplasm)
   H+ [periplasm] + D Arabinose [cytosol] → H+ [cytosol] + D Arabinose [periplasm]
   Genes: WP_006723769.1 or WP_039910584.1

63. Lactose transport via proton aniport (periplasm)
   Lactose [cytosol] + H+ [periplasm] → H+ [cytosol] + Lactose [periplasm]
   Genes: WP_039910584.1

64. Lactose transport via proton symport (periplasm)
   H+ [periplasm] + Lactose [periplasm] ⇌ H+ [cytosol] + Lactose [cytosol]

65. Melibiose transport in via symport (periplasm)
   H+ [periplasm] + Melibiose [periplasm] → H+ [cytosol] + Melibiose [cytosol]

66. Melibiose transport in via antiport (periplasm)
   Melibiose [cytosol] + H+ [periplasm] → H+ [cytosol] + Melibiose [periplasm]
   Genes: WP_039910584.1

Genes: WP_006722926.1, AOBCEHNH_RS03380, WP_039910584.1, WP_006723834.1, WP_084743351.1, WP_050750558.1, WP_039910211.1, AOBCEHNH_RS00245, WP_039910770.1, WP_006723769.1, WP_039910385.1, WP_006723626.1, AOBCEHNH_RS00815, AOBCEHNH_RS00890, AOBCEHNH_RS00885, WP_039910389.1, WP_039910511.1, WP_006723324.1